One subsystem of ARA (lmarmiesse/TIMViz), a genome-scale metabolic model of Arabidopsis thaliana: 3 reactions and 14 genes.

1. CHORISMATEMUT-RXN, EC 5.4.99.5
   chorismate => prephenate  (cytosol)
   Genes: GQT-1515 or GQT-1180 or GQT-210 or CM1 or CM2 or CM3 or GQT-1515 or GQT-1180 or GQT-210 or CM1 or CM2 or CM3

2. PREPHENATE-TRANSAMINE-RXN, EC 2.6.1.79
   prephenate + L-glutamate => L-arogenate + 2-oxoglutarate  (cytosol)
   Genes: AAT or AAT

3. CARBOXYCYCLOHEXADIENYL-DEHYDRATASE-RXN, EC 4.2.1.91
   H+ + L-arogenate => L-phenylalanine + H2O + CO2  (cytosol)
   Genes: GQT-181 or ADT6 or ADT4 or PD1 or ADT2 or ADT1 or ADT5

Genes: AAT, GQT-181, ADT6, ADT4, PD1, ADT2, ADT1, ADT5, GQT-1515, GQT-1180, GQT-210, CM1, CM2, CM3

Subsystem: phenylalanine biosynthesis II